Drug metabolism - cytochrome P450 in Streptococcus uberis
Subsystem of 1349.244 (emmamglass/PATHGENN), a genome-scale metabolic model of Streptococcus uberis. It holds 4 reactions and 4 genes.
The model file names no subsystems; reactions are grouped by the subsystem or pathway that their identifiers have in BiGG, VMH, KEGG or MetaCyc, so a group may be only a fragment of its pathway.
The model names genes by KEGG entries, such as sub:SUB0101. These are probably homologs, not this organism's own genes.

reaction | equation | compartment | EC | gene rule | PMID
2-phenyl-1,3-propanediol monocarbamate:NAD+ oxidoreductase | 2-Phenyl-1,3-propanediol monocarbamate + NAD ⇌ 3-Carbamoyl-2-phenylpropionaldehyde + NADH + H+ | cytosol | 1.1.1.1 | sub:SUB0101 or sub:SUB1076 | -
4-hydroxy-5-phenyltetrahydro-1,3-oxazin-2-one:NAD+ oxidoreductase | 4-Hydroxy-5-phenyltetrahydro-1,3-oxazin-2-one + NAD → 5-Phenyl-1,3-oxazinane-2,4-dione + NADH + H+ | cytosol | 1.1.1.1 | sub:SUB0101 or sub:SUB1076 | -
alcophosphamide:NAD+ oxidoreductase | Aldophosphamide + NADH + H+ ⇌ Alcophosphamide + NAD | cytosol | 1.1.1.1 | sub:SUB0101 or sub:SUB1076 | -
4-Glutathionyl Cyclophosphamide Hydrolase | GSH + Aldophosphamide ⇌ 4-Glutathionyl cyclophosphamide + H2O | cytosol | 2.5.1.18 | sjp:SJA_C1-19860 or sar:SAR0971 | -